NAD Metabolism in Caenorhabditis elegans
Subsystem of mergedModel (LewisLabUCSD/celegans_reconciliation), a genome-scale metabolic model of Caenorhabditis elegans. It holds 23 reactions and 40 genes.

1. NADPPHOSPHAT RXN c (R_NADPPHOSPHAT_RXN_c)
   Phosphate + NAD+ => H2O + NADP+  (cytosol)
   Note: Synonyms: none
citations:

2. purine-nucleoside phosphorylase (R_RXN909_175_n)
   N-Ribosylnicotinamide + Phosphate => alpha-D-Ribose 1-phosphate + H+ + Nicotinamide  (nucleus)
   Genes: pnp-1
   Note: Synonyms: none
proteins: K02D7.1
citations:

3. nicotinamide N-methyltransferase (R_NICOTINAMIDE_N_METHYLTRANSFERASE_RXN_n)
   S-Adenosyl-L-methionine + Nicotinamide => 1-Methylnicotinamide + S-Adenosyl-L-homocysteine  (nucleus)
   Genes: anmt-1
   Note: Synonyms: nicotinamide methyltransferase
proteins: B0303.2
citations:

4. Quinolinate Synthase (R_QUILSYN_c)
   2-Amino-3-carboxymuconate semialdehyde => H2O + Quinolinate  (cytosol)
   Genes: NA
   Note: Synonyms: none
Spontaneous reaction
citations:

5. NADPPPS m (R_NADPPPS_m), EC 3.1.3.-, 3.1.3.1, 3.1.3.2
   Phosphate + NAD+ => H2O + NADP+  (mitochondrion)
   Genes: (C08B6.14) or (H25K10.1) or (Y105C5B.15)
   Note: Synonyms: none
proteins: C08B6.14, H25K10.1, Y105C5B.15
citations:

6. NADPPPS c (R_NADPPPS_c), EC 3.1.3.-, 3.1.3.1, 3.1.3.2
   Phosphate + NAD+ => H2O + NADP+  (cytosol)
   Genes: (pho-7) or (acp-5) or (acp-1) or (papl-1) or (pho-8) or (pho-6) or (H25K10.1) or (Y105C5B.3) or (acp-7) or (acp-6) or (Y94H6A.7) or (pho-5) or (pho-9) or (pho-11) or (pho-10) or (F26C11.1) or (acp-3) or (acp-4) or (acp-2) or (pho-4) or (pho-1) or (pho-12) or (pho-14)
   Note: Synonyms: none
proteins: T21B6.2, F13D11.1, ZK563.6, F18E2.1, R13H4.3, F52E1.8, H25K10.1, Y105C5B.3, Y73B6BL.25, Y73B6BL.24, Y94H6A.7, B0361.7, Y71H2AM.16, C05C10.4, C05C10.1, F26C11.1, F14E5.3, F14E5.6, F14E5.4, T16D1.2, EGAP2.3, C27A2.4, T13B5.3
citations:

7. NAD(P)(+) transhydrogenase (AB-specific) (R_NADTRHD_m), EC 1.6.1.1, 1.6.1.2, 1.6.1.3
   NADPH + NAD+ => NADH + NADP+  (mitochondrion)
   Genes: nnt-1
   Note: Synonyms: Transhydrogenase, Pyridine nucleotide transhydrogenase, NAD(P)+ transhydrogenase
proteins: C15H9.1
citations:

8. NAD(P)(+) transhydrogenase (AB-specific) (R_NADTRHD_c), EC 1.6.1.1, 1.6.1.2, 1.6.1.3
   NADPH + NAD+ => NADH + NADP+  (cytosol)
   Genes: nnt-1
   Note: Synonyms: Transhydrogenase, Pyridine nucleotide transhydrogenase, NAD(P)+ transhydrogenase
proteins: C15H9.1
citations:

9. NAD(+) kinase (R_NADK_c), EC 2.7.1.23
   ATP + NAD+ => 2 H+ + ADP + NADP+  (cytosol)
   Genes: nadk-1
   Note: Synonyms: DPN kinase
proteins: Y77E11A.2
citations:

10. RXN 5841 c (R_RXN_5841_c)
   NMN + H2O => N-Ribosylnicotinamide + Phosphate  (cytosol)
   Genes: F25B5.3 or Y10G11A.1 or ntfc-1
   Note: Synonyms: none
proteins: Y10G11A.1
citations:

11. purine-nucleoside phosphorylase (R_RXN909_175_c)
   N-Ribosylnicotinamide + Phosphate => alpha-D-Ribose 1-phosphate + H+ + Nicotinamide  (cytosol)
   Genes: pnp-1
   Note: Synonyms: none
proteins: K02D7.1
citations:

12. Nicotinamidase (R_NNAM_c), EC 3.5.1.19
   H2O + Nicotinamide <=> ammonia + H+ + Nicotinate  (cytosol)
   Genes: pnc-1
   Note: Synonyms: Nicotine deamidase
proteins: MONOMER909-2473
citations:

13. Nicotinate phosphoribosyltransferase (R_NAPRT_c), EC 2.4.2.11
   Nicotinate D-ribonucleotide + Diphosphate <=> 5-Phospho-alpha-D-ribose 1-diphosphate + H+ + Nicotinate  (cytosol)
   Genes: nprt-1
   Note: Synonyms: Niacin ribonucleotidase, Nicotinic acid mononucleotide pyrophosphorylase, Nicotinic acid mononucleotide glycohydrolase,                          Nicotinic acid phosphoribosyltransferase
proteins: MONOMER909-2383
citations:

14. nicotinamide N-methyltransferase (R_NICOTINAMIDE_N_METHYLTRANSFERASE_RXN_c)
   S-Adenosyl-L-methionine + Nicotinamide => 1-Methylnicotinamide + S-Adenosyl-L-homocysteine  (cytosol)
   Genes: anmt-1 or anmt-3
   Note: Synonyms: nicotinamide methyltransferase
proteins: B0303.2
citations:

15. Nicotinate-nucleotide adenylyltransferase (R_NNAT_c)
   Nicotinate D-ribonucleotide + ATP => Deamino-NAD+ + Diphosphate  (cytosol)
   Genes: nmat-1 or nmat-2
   Note: Synonyms: Deamido-NAD(+) diphosphorylase, Deamido-NAD(+) pyrophosphorylase
proteins: W06B3.1
citations:

16. NAD(+) synthetase (R_NADS1_c), EC 6.3.1.5, 6.3.5.1
   ammonia + Deamino-NAD+ + ATP => Diphosphate + H+ + AMP + NAD+  (cytosol)
   Genes: qns-1
   Note: Synonyms: none
proteins: C24F3.4
citations:

17. NAD(+) synthetase (glutamine-hydrolysing) (R_NADS2_c), EC 6.3.5.1
   H2O + Deamino-NAD+ + L-glutamine + ATP => Diphosphate + 2 H+ + L-glutamate + AMP + NAD+  (cytosol)
   Genes: qns-1
   Note: Synonyms: Nicotinamide adenine dinucleotide synthetase (glutamine), NAD(+) synthetase (glutamine-hydrolysing)
proteins: C24F3.4
citations:

18. Nicotinate-nucleotide adenylyltransferase (R_NNAT_n)
   ATP + Nicotinate D-ribonucleotide => Diphosphate + Deamino-NAD+  (nucleus)
   Genes: (nmat-1) or (nmat-2)
   Note: Synonyms: Deamido-NAD(+) diphosphorylase, Deamido-NAD(+) pyrophosphorylase
proteins: W06B3.1, F26H9.4
citations:

19. Nicotinate-nucleotide adenylyltransferase (R_NNAT_m)
   Nicotinate D-ribonucleotide + ATP => Deamino-NAD+ + Diphosphate  (mitochondrion)
   Genes: nmat-2
   Note: Synonyms: Deamido-NAD(+) diphosphorylase, Deamido-NAD(+) pyrophosphorylase
proteins: F26H9.4
citations:

20. NAD(+) synthetase (R_NADS1_m), EC 6.3.1.5, 6.3.5.1
   ammonia + Deamino-NAD+ + ATP => Diphosphate + H+ + AMP + NAD+  (mitochondrion)
   Genes: qns-1
   Note: Synonyms: none
proteins: C24F3.4
citations:

21. NAD(+) synthetase (glutamine-hydrolysing) (R_NADS2_m), EC 6.3.5.1
   H2O + Deamino-NAD+ + L-glutamine + ATP => Diphosphate + 2 H+ + L-glutamate + AMP + NAD+  (mitochondrion)
   Genes: qns-1
   Note: Synonyms: Nicotinamide adenine dinucleotide synthetase (glutamine), NAD(+) synthetase (glutamine-hydrolysing)
proteins: C24F3.4
citations:

22. NAD+ pyrophosphatase (R_NADDP_n), EC 3.6.1.22, 3.6.1.9
   H2O + NAD+ => NMN + 2 H+ + AMP  (nucleus)
   Genes: ndx-9
   Note: Synonyms: NADH pyrophosphatase, NADP pyrophosphatase, NAD+ diphosphatase
proteins: MONOMER909-1973
citations:

23. Nicotinate phosphoribosyltransferase (R_NAPRT_m), EC 2.4.2.11
   Nicotinate D-ribonucleotide + Diphosphate <=> 5-Phospho-alpha-D-ribose 1-diphosphate + H+ + Nicotinate  (mitochondrion)
   Genes: nprt-1
   Note: Synonyms: Niacin ribonucleotidase, Nicotinic acid mononucleotide pyrophosphorylase, Nicotinic acid mononucleotide glycohydrolase,                          Nicotinic acid phosphoribosyltransferase
proteins: MONOMER909-2383
citations:

Genes: pnp-1, NA, C08B6.14, H25K10.1, Y105C5B.15, pho-7, acp-5, acp-1, papl-1, pho-8, pho-6, Y105C5B.3, acp-7, acp-6, Y94H6A.7, pho-5, pho-9, pho-11, pho-10, F26C11.1, acp-3, acp-4, acp-2, pho-4, pho-1, pho-12, pho-14, nnt-1, nadk-1, F25B5.3, Y10G11A.1, ntfc-1, qns-1, nmat-1, nmat-2, pnc-1, ndx-9, nprt-1, anmt-1, anmt-3